Flavin Biosynthesis (SMP0465931)

Organism: Cedecea davisae DSM 4568
Category: Metabolite Pathway / Metabolic
Propagated by homology from SMP0001985

Description
The process of flavin biosynthesis starts with GTP being metabolized by interacting with 3 molecules of water through a GTP cyclohydrolase resulting in a release of formic acid, a pyrophosphate, two hydrog ions and 2,5-diamino-6-(5-phospho-D-ribosylamino)pyrimidin-4(3H)-one or 2,5-Diamino-6-hydroxy-4-(5-phosphoribosylamino)pyrimidine. Either of these compounds interacts with a water molecule and a hydrogen ion through a fused diaminohydroxyphosphoribosylaminopyrimidine deaminase / 5-amino-6-(5-phosphoribosylamino)uracil reductase resulting in an ammonium and 5-amino-6-(5-phospho-D-ribosylamino)uracil. This compound then interacts with a hydrogen ion through a NADPH dependent fused diaminohydroxyphosphoribosylaminopyrimidine deaminase / 5-amino-6-(5-phosphoribosylamino)uracil reductase resulting in the release of a NADP and a 5-amino-6-(5-phospho-D-ribitylamino)uracil. This compound then interacts with a water molecule through a 5-amino-6-(5-phospho-D-ribitylamino)uracil phosphatase resulting in a release of a phosphate, and a 5-amino-6-(D-ribitylamino)uracil. D-ribulose 5-phosphate interacts with a3,4-dihydroxy-2-butanone 4-phosphate synthase resulting in the release of formic acid, a hydrogen ion and 1-deoxy-L-glycero-tetrulose 4-phosphate. A 5-amino-6-(D-ribitylamino)uracil and 1-deoxy-L-glycero-tetrulose 4-phosphate interact through a 6,7-dimethyl-8-ribityllumazine synthase resulting in the release of 2 water molecules, a phosphate, a hydrogen ion and a 6,7-dimethyl-8-(1-D-ribityl)lumazine. The latter compound then interacts with a hydrogen ion through a riboflavin synthase resulting in the release of a riboflavin and a 5-amino-6-(d-ribitylamino)uracil. The riboflavin is then phosphorylated through an ATP dependent riboflavin kinase resulting in the release of a ADP, a hydrogen ion and a FLAVIN MONONUCLEOTIDE. The flavin mononucleotide interad with a hydrogen ion and an ATP through the riboflavin kinase resulting in the release of a pyrophosphate and Flavin Adenine dinucleotide. This compound is then exported into the periplasm through a FMN/FAD exporter.